Cardiolipin Biosynthesis CL(i-14:0/i-12:0/i-20:0/a-21:0) (SMP0061902, PW062854)

Organism: Homo sapiens
Category: Disease

Summary
Cardiolipin (CL) is an important component of the inner mitochondrial membrane where it constitutes about 20% of the total lipid composition. It is essential for the optimal function of numerous enzymes that are involved in mitochondrial energy metabolism. (Wikipedia) Cardiolipin biosynthesis occurs mainly in the mitochondria, but there also exists an alternative synthesis route for CDP-diacylglycerol that takes place in the endoplasmic reticulum. This second route may supplement this pathway. All membrane-localized enzymes are coloured dark green in the image. First, dihydroxyacetone phosphate (or glycerone phosphate) from glycolysis is used by the cytosolic enzyme glycerol-3-phosphate dehydrogenase [NAD(+)] to synthesize sn-glycerol 3-phosphate. Second, the mitochondrial outer membrane enzyme glycerol-3-phosphate acyltransferase esterifies an acyl-group to the sn-1 position of sn-glycerol 3-phosphate to form 1-acyl-sn-glycerol 3-phosphate (lysophosphatidic acid or LPA). Third, the enzyme 1-acyl-sn-glycerol-3-phosphate acyltransferase converts LPA into phosphatidic acid (PA or 1,2-diacyl-sn-glycerol 3-phosphate) by esterifying an acyl-group to the sn-2 position of the glycerol backbone. PA is then transferred to the inner mitochondrial membrane to continue cardiolipin synthesis. Fourth, magnesium-dependent phosphatidate cytidylyltransferase catalyzes the conversion of PA into CDP-diacylglycerol. Fifth, CDP-diacylglycerol--glycerol-3-phosphate 3-phosphatidyltransferase synthesizes phosphatidylglycerophosphate (PGP). Sixth, phosphatidylglycerophosphatase and protein-tyrosine phosphatase dephosphorylates PGP to form phosphatidylglycerol (PG). Last, cardiolipin synthase catalyzes the synthesis of cardiolipin by transferring a phosphatidyl group from a second CDP-diacylglycerol to PG. It requires a divalent metal cation cofactor. Newly synthesized cardiolipins undergo remodeling, a process carried out by the enzyme tafazzin. A mutated tafazzin gene disrupts this post-synthetic remodeling and causes Barth syndrome (BTHS), an X-linked human disease (PMID: 16973164). BTHS patients seem to lack acyl specificity and consequently, many potential cardiolipin species can exist (PMID: 16226238).

Reactions and transport
1. NADH + Dihydroxyacetone phosphate + Hydrogen Ion => NAD + Glycerol 3-phosphate; catalyst: Glycerol-3-phosphate dehydrogenase [NAD(+)], cytoplasmic (GPD1)
2. Isotetradecanoyl-CoA + Glycerol 3-phosphate => Coenzyme A + LPA(i-14:0/0:0); catalyst: Glycerol-3-phosphate acyltransferase 1, mitochondrial (GPAM)
3. LPA(i-14:0/0:0) + Isododecanoyl-CoA => Coenzyme A + PA(i-14:0/i-12:0); catalyst: 1-acyl-sn-glycerol-3-phosphate acyltransferase epsilon (AGPAT5)
4. PA(i-14:0/i-12:0) + Cytidine triphosphate => CDP-DG(i-14:0/i-12:0) + Pyrophosphate; catalyst: Phosphatidate cytidylyltransferase 2 (CDS2); EC 2.7.7.41
5. CDP-DG(i-14:0/i-12:0) + Glycerol 3-phosphate => Cytidine monophosphate + PGP(i-14:0/i-12:0); catalyst: CDP-diacylglycerol--glycerol-3-phosphate 3-phosphatidyltransferase, mitochondrial (PGS1); EC 2.7.8.5
6. Water + PGP(i-14:0/i-12:0) => PG(i-14:0/i-12:0) + Phosphate; catalyst: Phosphatidylglycerophosphatase and protein-tyrosine phosphatase 1 (PTPMT1)
7. PG(i-14:0/i-12:0) + CDP-DG(i-20:0/a-21:0) => Cytidine monophosphate + CL(i-14:0/i-12:0/i-20:0/a-21:0); catalyst: Cardiolipin synthase (CRLS1)

Linked pathways
Glycolysis via Dihydroxyacetone phosphate

Proteins
Phosphatidate cytidylyltransferase 2 (CDS2, O95674); Cardiolipin synthase (CRLS1, Q9UJA2); CDP-diacylglycerol--glycerol-3-phosphate 3-phosphatidyltransferase, mitochondrial (PGS1, Q32NB8); Glycerol-3-phosphate acyltransferase 1, mitochondrial (GPAM, Q9HCL2); Glycerol-3-phosphate dehydrogenase [NAD(+)], cytoplasmic (GPD1, P21695); Phosphatidylglycerophosphatase and protein-tyrosine phosphatase 1 (PTPMT1, Q8WUK0); 1-acyl-sn-glycerol-3-phosphate acyltransferase epsilon (AGPAT5, Q9NUQ2)

Metabolites
CDP-DG(i-14:0/i-12:0); CDP-DG(i-20:0/a-21:0); CL(i-14:0/i-12:0/i-20:0/a-21:0); Coenzyme A; Cytidine monophosphate; Cytidine triphosphate; Dihydroxyacetone phosphate; Glycerol 3-phosphate; Hydrogen Ion; Isododecanoyl-CoA; Isotetradecanoyl-CoA; LPA(i-14:0/0:0); NAD; NADH; PA(i-14:0/i-12:0); PG(i-14:0/i-12:0); PGP(i-14:0/i-12:0); Phosphate; Pyrophosphate; Water

References
PMID 16678169, PMID 21173190, PMID 22409430, PMID 18238778, PMID 16460752, PMID 24549054, PMID 7772607, PMID 14702039, PMID 17974005